blankName (saracardoso/Metabolic_Models): Sphingolipid metabolism
Organism: Homo sapiens
120 reactions and 134 genes.

1. MAR00738, EC 2.3.1.50
   H+ + palmitoyl-CoA + serine → 3-dehydrosphinganine + CO2 + CoA  (cytosol)
   Genes: SPTLC1 and SPTLC2 and SPTLC3
   Evidence: PMID 17023427, 9363775, 17331073, 11242114, 10722674, 12704216, 1317856

2. MAR00741, EC 1.1.1.102
   3-dehydrosphinganine + H+ + NADPH → NADP+ + sphinganine  (cytosol)
   Genes: KDSR
   Evidence: PMID 15328338, 1317856

3. MAR00744, EC 2.7.1.91
   ATP + sphinganine → ADP + H+ + sphinganine-1-phosphate  (cytosol)
   Genes: SPHK2 or DBP or SPHK1
   Evidence: PMID 10947957, 10751414, 10802064, 11410609, 2061324 Closed in the default model.

4. MAR00746, EC 3.1.3.4
   H2O + sphinganine-1-phosphate → Pi + sphinganine  (cytosol)
   Genes: PLPP1 or LPIN2 or LPIN3 or LPIN1 or PLPP2 or PLPP3
   Evidence: PMID 12411432, 12815058, 7575445 Closed in the default model.

5. MAR00750, EC 2.3.1.24
   sphinganine + acyl-CoA pool → CoA + dihydroceramide pool + H+  (cytosol)
   Genes: CERS4 or CERS5 or CERS2 or CERS3 or CERS6 or CERS1
   Evidence: PMID 16793762, 16100120, 18165233, 1317856, 9655376 Closed in the default model.

6. MAR00753, EC 3.5.1.23
   dihydroceramide pool + H2O ⇌ sphinganine + fatty acid pool  (cytosol)
   Genes: ACER3 or ASAH1 or ACER1 or ACER2 or ASAH2
   Evidence: PMID 12133002, 4475632, 5810070

7. MAR00754, EC 1.14.-.-
   dihydroceramide pool + H+ + NADPH + O2 → ceramide pool + 2 H2O + NADP+  (cytosol)
   Genes: DEGS1 or DEGS2
   Evidence: PMID 11937514, 9188692, 16137923, 9312549, 9677340, 8449895, 10880336, 10722759, 11937514, 8449895, 11937514, 10722759, 11937514, 8449895, 10880336, 10722759, 10880336 Closed in the default model.

8. MAR00736, EC 2.7.8.27
   ceramide pool + PC-LD pool → 1,2-diacylglycerol-LD-PC pool + SM pool  (cytosol)
   Genes: SGMS2 or SGMS1
   Evidence: PMID 17449912, 14685263, 19233134, 4339164, 4817756, 17982138

9. MAR00795, EC 3.1.4.12
   H2O + SM pool → ceramide pool + H+ + phosphocholine  (cytosol)
   Genes: SMPD3 or SMPD2 or SMPD4 or SMPD1 or ENPP7
   Evidence: PMID 10823942, 12885774, 37279 Closed in the default model.

10. MAR00758, EC 2.3.1.24
   ceramide pool + CoA + H+ → sphingosine + acyl-CoA pool  (cytosol)
   Genes: CERS4 or CERS5 or CERS2 or CERS3 or CERS6 or CERS1
   Evidence: PMID 17713573, 1317856, 9655376

11. MAR00773, EC 2.7.1.91
   ATP + sphingosine → ADP + H+ + sphingosine-1-phosphate  (cytosol)
   Genes: SPHK2 or DBP or SPHK1
   Evidence: PMID 10947957, 10751414, 10802064, 11410609, 2061324

12. MAR00775, EC 3.1.3.4
   H2O + sphingosine-1-phosphate → Pi + sphingosine  (cytosol)
   Genes: PLPP1 or LPIN2 or LPIN3 or LPIN1 or PLPP2 or PLPP3
   Evidence: PMID 9705349 Closed in the default model.

13. MAR00779, EC 4.1.2.27
   sphingosine-1-phosphate → ethanolamine-phosphate + hexadecenal  (cytosol)
   Genes: SGPL1
   Evidence: PMID 18558101, 11018465, 2061324, 5432798

14. MAR00748, EC 4.1.2.27
   ethanolamine-phosphate + hexadecanal → sphinganine-1-phosphate  (cytosol)
   Genes: SGPL1
   Evidence: PMID 8558101, 11018465, 2061324, 5432798

15. MAR00781, EC 1.3.1.27
   H+ + hexadecenal + NADPH → hexadecanal + NADP+  (cytosol)

16. MAR00760, EC 2.7.1.138
   ATP + ceramide pool → ADP + ceramide-1P pool + H+  (cytosol)
   Genes: CERK
   Evidence: PMID 11956206

17. MAR00767, EC 3.1.3.4
   ceramide-1P pool + H2O → ceramide pool + Pi  (cytosol)
   Genes: PLPP1 or LPIN2 or PLPPR2 or PLPPR4 or PLPPR3 or LPIN3 or LPIN1 or PLPP2 or PLPP5 or PLPP3 or PLPP4
   Evidence: PMID 8403799

18. MAR00761, EC 2.4.1.80
   ceramide pool + UDP-glucose → glucosylceramide pool + H+ + UDP  (cytosol)
   Genes: UGCG
   Evidence: PMID 10856719

19. MAR00762, EC 3.2.1.45
   glucosylceramide pool + H2O → ceramide pool + glucose  (cytosol)
   Genes: GBA2 or GBA1 or GBA3
   Evidence: PMID 12133002, 4475632, 5810070 Closed in the default model.

20. MAR08245
   H2O + SM pool → sphingosylphosphorylcholine + fatty acid pool  (cytosol) Closed in the default model.

21. MAR08246, EC 3.1.4.12
   H2O + sphingosylphosphorylcholine → H+ + phosphocholine + sphingosine  (cytosol)
   Genes: SMPD3 or SMPD2 or SMPD4 or SMPD1 or ENPP7 Closed in the default model.

22. MAR08219
   dihydroceramide pool + NADP+ → ceramide pool + H+ + NADPH  (cytosol)
   Genes: DEGS1 or DEGS2 Closed in the default model.

23. MAR08220
   dihydroceramide pool + FAD → ceramide pool + FADH2  (cytosol)
   Genes: DEGS1 or DEGS2 Closed in the default model.

24. RE2675C (MAR03238)
   dihydroceramide pool + H+ + NADH + O2 → ceramide pool + 2 H2O + NAD+  (cytosol)
   Evidence: PMID 10722759, 10880336, 11937514, 8449895

25. MAR00763, EC 2.7.8.3
   CDP-choline + ceramide pool → CMP + H+ + SM pool  (endoplasmic reticulum)
   Evidence: PMID 10856719, 13610834 Closed in the default model.

26. MAR00783, EC 3.1.3.4
   H2O + sphingosine-1-phosphate → Pi + sphingosine  (extracellular)
   Genes: PLPP1 or PLPP2 or PLPP3
   Evidence: PMID 9705349 Closed in the default model.

27. MAR08147, EC 2.4.1.-
   glucosylceramide pool + UDP-galactose → H+ + LacCer pool + UDP  (Golgi apparatus)
   Genes: B3GNT3 Closed in the default model.

28. MAR08148, EC 2.4.1.228
   LacCer pool + UDP-galactose → globotriaosylceramide + H+ + UDP  (Golgi apparatus)
   Genes: A4GALT

29. MAR08149, EC 2.4.1.79
   globotriaosylceramide + UDP-N-acetyl-D-galactosamine → globoside + H+ + UDP  (Golgi apparatus)
   Genes: B3GALNT1

30. MAR08150, EC 2.4.1.-
   globoside + UDP-galactose → galactosylgloboside + H+ + UDP  (Golgi apparatus)
   Genes: B3GALT5 Closed in the default model.

31. MAR08151, EC 2.4.1.-
   galactosylgloboside + UDP-N-acetylglucosamine → glcnac-gal-globoside + H+ + UDP  (Golgi apparatus)
   Genes: B3GNT3 Closed in the default model.

32. MAR08152, EC 2.4.1.-
   glcnac-gal-globoside + UDP-galactose → gal-glcnac-gal-globoside + H+ + UDP  (Golgi apparatus)
   Genes: B3GNT3 Closed in the default model.

33. MAR08155, EC 2.4.99.4
   CMP-N-acetylneuraminate + galactosylgloboside → CMP + H+ + sialyl-galactosylgloboside  (Golgi apparatus)
   Genes: ST3GAL1 or ST3GAL4 or ST3GAL2 Closed in the default model.

34. MAR08156, EC 2.4.99.-
   CMP-N-acetylneuraminate + sialyl-galactosylgloboside → CMP + H+ + sialyl(1,3)-sialyl(2,6)-galactosylgloboside  (Golgi apparatus)
   Genes: ST6GALNAC2 Closed in the default model.

35. MAR08159, EC 2.4.99.-
   CMP-N-acetylneuraminate + sialyl-galactosylgloboside → CMP + H+ + sialyl(2,3)-sialyl(2,6)-galactosylgloboside  (Golgi apparatus)
   Genes: ST6GALNAC2 Closed in the default model.

36. MAR08162, EC 2.4.99.8
   CMP-N-acetylneuraminate + sialyl-galactosylgloboside → CMP + disialylgalactosylgloboside + H+  (Golgi apparatus)
   Genes: ST8SIA1 Closed in the default model.

37. MAR08221, EC 2.4.1.69
   galactosylgloboside + GDP-L-fucose → fucosyl-galactosylgloboside + GDP + H+  (Golgi apparatus)
   Genes: FUT1 or FUT2 Closed in the default model.

38. MAR08194, EC 2.4.1.-
   globoside + N-acetylgalactosamine → beta-GalNAc-globoside + H2O  (Golgi apparatus)
   Genes: B3GNT3 Closed in the default model.

39. MAR08198, EC 2.4.1.88
   globoside + UDP-N-acetyl-D-galactosamine → alpha-GalNAc-globoside + H+ + UDP  (Golgi apparatus)
   Genes: GBGT1

40. MAR08249, EC 2.4.1.-
   globotriaosylceramide + UDP-galactose → galthcrm heparan sulfate + H+ + UDP  (Golgi apparatus)
   Genes: B3GNT3 Closed in the default model.

41. MAR08250, EC 2.4.1.-
   galthcrm heparan sulfate + UDP-galactose → galgalthcrm heparan sulfate + H+ + UDP  (Golgi apparatus)
   Genes: B3GNT3 Closed in the default model.

42. MAR08251, EC 2.4.1.-
   galgalthcrm heparan sulfate + UDP-galactose → galgalgalthcrm heparan sulfate + H+ + UDP  (Golgi apparatus)
   Genes: B3GNT3 Closed in the default model.

43. MAR08165, EC 2.4.1.92
   LacCer pool + UDP-N-acetyl-D-galactosamine → GA2 + H+ + UDP  (Golgi apparatus)
   Genes: B4GALNT1 Closed in the default model.

44. MAR08166, EC 2.4.1.62
   GA2 + UDP-galactose → GA1 + H+ + UDP  (Golgi apparatus)
   Genes: B3GALT4 Closed in the default model.

45. MAR08167, EC 2.4.99.4
   CMP-N-acetylneuraminate + GA1 → CMP + GM1b + H+  (Golgi apparatus)
   Genes: ST3GAL1 or ST3GAL4 or ST3GAL2 Closed in the default model.

46. MAR08168, EC 2.4.99.-, 2.4.99.7
   CMP-N-acetylneuraminate + GM1b → CMP + GD1alpha + H+  (Golgi apparatus)
   Genes: ST6GALNAC5 or ST6GALNAC4 or ST6GALNAC6 or ST6GALNAC3 Closed in the default model.

47. MAR08169, EC 2.4.99.-
   CMP-N-acetylneuraminate + GD1alpha → CMP + GT1aalpha + H+  (Golgi apparatus)
   Genes: ST6GALNAC2 Closed in the default model.

48. MAR08170, EC 2.4.99.-
   CMP-N-acetylneuraminate + GT1aalpha → CMP + GQ1balpha + H+  (Golgi apparatus)
   Genes: ST6GALNAC2

49. MAR08171, EC 2.4.99.-
   CMP-N-acetylneuraminate + GM1b → CMP + GD1c + H+  (Golgi apparatus)
   Genes: ST8SIA5
   Evidence: PMID 9199191 Closed in the default model.

50. MAR08172, EC 2.4.99.-
   CMP-N-acetylneuraminate + GA2 → CMP + GM2alpha + H+  (Golgi apparatus)
   Genes: ST6GALNAC2

51. MAR08173, EC 2.4.1.-
   GM2alpha + UDP-galactose → GM1alpha + H+ + UDP  (Golgi apparatus)
   Genes: B3GNT3

52. MAR08174, EC 2.4.99.-
   CMP-N-acetylneuraminate + GM1alpha → CMP + GD1beta + H+  (Golgi apparatus)
   Genes: ST6GALNAC2

53. MAR08184, EC 2.4.99.9
   CMP-N-acetylneuraminate + LacCer pool → CMP + GM3 + H+  (Golgi apparatus)
   Genes: ST3GAL5

54. MAR08179
   CMP-N-acetylneuraminate + GM3 → CMP + GD3 + H+  (Golgi apparatus)
   Genes: ST8SIA1

55. MAR08180, EC 2.4.99.-
   CMP-N-acetylneuraminate + GD3 → CMP + GT3 + H+  (Golgi apparatus)
   Genes: ST8SIA5
   Evidence: PMID 9199191 Closed in the default model.

56. MAR08192, EC 2.4.1.92
   GT3 + UDP-N-acetyl-D-galactosamine → GT2 + H+ + UDP  (Golgi apparatus)
   Genes: B4GALNT1 Closed in the default model.

57. MAR08187, EC 2.4.1.62
   GT2 + UDP-galactose → GT1c + H+ + UDP  (Golgi apparatus)
   Genes: B3GALT4 Closed in the default model.

58. MAR08176, EC 2.4.99.-
   CMP-N-acetylneuraminate + GT1c → CMP + GQ1c + H+  (Golgi apparatus)
   Genes: ST6GALNAC2 Closed in the default model.

59. MAR08177, EC 2.4.99.-
   CMP-N-acetylneuraminate + GQ1c → CMP + GP1c + H+  (Golgi apparatus)
   Genes: ST8SIA5
   Evidence: PMID 1606358 Closed in the default model.

60. MAR08183, EC 2.4.99.-
   CMP-N-acetylneuraminate + GQ1c → CMP + GP1calpha + H+  (Golgi apparatus)
   Genes: ST8SIA5 Closed in the default model.

61. MAR08228
   acetyl-CoA + GT3 → 9-O-acetylated-GT3 + CoA  (Golgi apparatus)
   Genes: SLC33A1 Closed in the default model.

62. MAR08191, EC 2.4.1.92
   GD3 + UDP-N-acetyl-D-galactosamine → GD2 + H+ + UDP  (Golgi apparatus)
   Genes: B4GALNT1

63. MAR08186, EC 2.4.1.62
   GD2 + UDP-galactose → GD1b + H+ + UDP  (Golgi apparatus)
   Genes: B3GALT4

64. MAR08189, EC 2.4.99.4
   CMP-N-acetylneuraminate + GD1b → CMP + GT1b + H+  (Golgi apparatus)
   Genes: ST3GAL1 or ST3GAL4 or ST3GAL2

65. MAR08178, EC 2.4.99.-
   CMP-N-acetylneuraminate + GT1b → CMP + GQ1balpha + H+  (Golgi apparatus)
   Genes: ST6GALNAC6

66. MAR08181, EC 2.4.99.-
   CMP-N-acetylneuraminate + GT1b → CMP + GQ1b + H+  (Golgi apparatus)
   Genes: ST8SIA5
   Evidence: PMID 9199191 Closed in the default model.

67. MAR08226
   acetyl-CoA + GD3 → 9-O-acetylated-GD3 + CoA  (Golgi apparatus)
   Genes: SLC33A1 Closed in the default model.

68. MAR08190, EC 2.4.1.92
   GM3 + UDP-N-acetyl-D-galactosamine → GM2 + H+ + UDP  (Golgi apparatus)
   Genes: B4GALNT1 Closed in the default model.

69. MAR08185, EC 2.4.1.62
   GM2 + UDP-galactose → GM1 + H+ + UDP  (Golgi apparatus)
   Genes: B3GALT4

70. MAR08188, EC 2.4.99.4
   CMP-N-acetylneuraminate + GM1 → CMP + GD1a + H+  (Golgi apparatus)
   Genes: ST3GAL1 or ST3GAL4 or ST3GAL2

71. MAR08175, EC 2.4.99.-
   CMP-N-acetylneuraminate + GD1a → CMP + GT1aalpha + H+  (Golgi apparatus)
   Genes: ST6GALNAC6

72. MAR08182, EC 2.4.99.-
   CMP-N-acetylneuraminate + GD1a → CMP + GT1a + H+  (Golgi apparatus)
   Genes: ST8SIA5
   Evidence: PMID 9199191 Closed in the default model.

73. MAR08197
   beta-GalNAc-globoside + H+ + UDP → globoside + UDP-N-acetyl-D-galactosamine  (lysosome) Closed in the default model.

74. MAR08201, EC 3.2.1.49
   alpha-GalNAc-globoside + H+ + UDP → globoside + UDP-N-acetyl-D-galactosamine  (lysosome)
   Genes: NAGA

75. MAR00786, EC 3.2.1.23
   H2O + LacCer pool → galactose + glucosylceramide pool  (lysosome)
   Genes: LCT and GLB1L and GLB1 and TMPPE

76. MAR08206, EC 2.8.2.11
   D-galactosyl-N-acylsphingosine + PAPS → H+ + PAP + sulfatide galactocerebroside  (Golgi apparatus)
   Genes: GAL3ST1

77. MAR08209
   H2O + sulfatide galactocerebroside → D-galactosyl-N-acylsphingosine + H+ + sulfate  (lysosome)
   Genes: ARSA

78. MAR08210, EC 3.2.1.46
   D-galactosyl-N-acylsphingosine + H2O → ceramide pool + galactose  (lysosome)
   Genes: GALC

79. MAR08211
   ceramide pool + H2O → sphingosine + fatty acid pool  (lysosome)
   Genes: ASAH1

80. MAR08212, EC 2.8.2.11
   digalactosylceramide + PAPS → digalactosylceramidesulfate + H+ + PAP  (Golgi apparatus)
   Genes: GAL3ST1 Closed in the default model.

81. MAR08217, EC 3.2.1.22
   digalactosylceramide + H2O → D-galactosyl-N-acylsphingosine + galactose  (lysosome)
   Genes: GLA Closed in the default model.

82. MAR08224
   acetyl-CoA + GD3 → 9-O-acetylated-GD3 + CoA  (cytosol)
   Genes: SLC33A1 Closed in the default model.

83. MAR08227
   acetyl-CoA + GT3 → 9-O-acetylated-GT3 + CoA  (cytosol)
   Genes: SLC33A1 Closed in the default model.

84. MAR08233, EC 3.1.3.-
   H2O + sphinganine-1-phosphate → Pi + sphinganine  (endoplasmic reticulum)
   Genes: SGPP1

85. MAR08235, EC 3.1.3.-
   H2O + sphingosine-1-phosphate → Pi + sphingosine  (endoplasmic reticulum)
   Genes: SGPP1

86. MAR08238, EC 4.1.2.27
   H2O + sphingosine-1-phosphate → ethanolamine-phosphate + H+ + palmitate  (endoplasmic reticulum)
   Genes: SGPL1

87. MAR08248, EC 2.4.1.80
   ceramide pool + UDP-glucose → glucosylceramide pool + H+ + UDP  (endoplasmic reticulum)
   Genes: UGCG

88. MAR00765, EC 2.4.1.-
   glucosylceramide pool + UDP-galactose → H+ + LacCer pool + UDP  (endoplasmic reticulum)
   Genes: GLT8D1 or B4GALT7 or PIGV or PIGB or POMGNT1 or B4GALT1 or UGGT2 or GALNTL5 or GALNT7 or B4GALT2 or A4GNT or B4GALT6 or PIGZ or GLT8D2 or B4GALT4 or GCNT7 or STT3A or UGGT1 or B4GALNT3 or PIGM or OGT or GBGT1 or B3GNT7 or B4GALT5 or B4GALT3 or B3GALT2 or B3GALNT2 or POGLUT1 or STT3B or B4GALNT2 or MGAT5B or B3GNT2 or B3GALT1 or FUT9 or POFUT3 or QTGAL or B3GNT4 or B3GNT5 or B3GNT8 or B3GNT3 or FUT7 or B4GALNT4 or B3GALT5 or B3GLCT or ALG1L1P or FUT4 or POFUT4 or B3GNT6 or GLT6D1 or MGAT4D or B3GNT9 or ALG1L2
   Evidence: PMID 10856719

89. Beta-1, 4 N-Acetylgalactosaminyltransferase (MAR01351), EC 2.4.1.92
   UDP-N-acetyl-D-galactosamine + Galactosyl Glucosyl Ceramide → GA2 + H+ + UDP  (Golgi apparatus)
   Genes: B4GALNT1
   Evidence: PMID 1601877, 8702839

90. Beta-Galactosidase, Lysosomal (MAR12036)
   H2O + Ganglioside Gm1 → galactose + GM2  (lysosome)
   Genes: CTSA or GALNS or GLB1 or GM2A or PSAP or NEU1 Closed in the default model.

91. Hexosaminidase A, Lysosomal (MAR12061)
   GM2 + H2O → GM3 + N-acetylgalactosamine  (lysosome)
   Genes: HEXB and GM2A and HEXA

92. Sialidase, Lysosomal (Neu1) (MAR12065)
   GM3 + H2O → N-acetylneuraminate + Galactosyl Glucosyl Ceramide  (lysosome)
   Genes: CTSA and GALNS and GLB1 and NEU1

93. Beta-Galactosidase, Lysosomal (MAR12037)
   H2O + GA1 → galactose + GA2  (lysosome)
   Genes: CTSA or GALNS or GLB1 or GM2A or PSAP or NEU1

94. Hexosaminidase A;Lysosomal Or Hexosaminidase B;Lysosomal (MAR12064)
   H2O + GA2 → N-acetylgalactosamine + Galactosyl Glucosyl Ceramide  (lysosome)
   Genes: (HEXB and GM2A and HEXA) or (HEXB and GM2A)

95. Beta-Galactosidase, Lysosomal (MAR12038)
   H2O + GD1b → galactose + GD2  (lysosome)
   Genes: GLB1

96. Hexosaminidase A, Lysosomal (MAR12062)
   H2O + GD2 → N-acetylgalactosamine + GD3  (lysosome)
   Genes: HEXB and HEXA

97. Alpha-Galactosidase, Lysosomal (MAR12053)
   globotriaosylceramide + H2O → galactose + Galactosyl Glucosyl Ceramide  (lysosome)
   Genes: GLA and PSAP

98. Sialidase, Cytosol (Neu2) (MAR12066)
   GD1a + H2O → N-acetylneuraminate + Ganglioside Gm1  (cytosol)
   Genes: NEU2 Closed in the default model.

99. Sialidase, Cytosol (Neu2) (MAR12068)
   H2O + Ganglioside Gm1 → GA1 + N-acetylneuraminate  (cytosol)
   Genes: NEU2 Closed in the default model.

100. Sialidase, Cytosol (Neu2) (MAR12067)
   GD1b + H2O → N-acetylneuraminate + Ganglioside Gm1  (cytosol)
   Genes: NEU2 Closed in the default model.

101. Sialidase, Plasma Membrane (Neu3) (MAR12069)
   GD1c + H2O → N-acetylneuraminate + GM1b  (extracellular) Closed in the default model.

102. Sialidase, Plasma Membrane (Neu3) (MAR12078)
   H2O + GM1b → N-acetylneuraminate + GA1  (extracellular)
   Genes: NEU3 Closed in the default model.

103. Sialidase, Plasma Membrane (Neu3) (MAR12071)
   H2O + GD1a → N-acetylneuraminate + Ganglioside Gm1  (extracellular)
   Genes: NEU3 Closed in the default model.

104. Sialidase, Plasma Membrane (Neu3) (MAR12075)
   GQ1b + H2O → N-acetylneuraminate + GT1b  (extracellular)
   Genes: NEU3 Closed in the default model.

105. Sialidase, Plasma Membrane (Neu3) (MAR12073)
   H2O + GT1b → N-acetylneuraminate + GD1b  (extracellular)
   Genes: NEU3 Closed in the default model.

106. Sialidase, Plasma Membrane (Neu3) (MAR12072)
   H2O + GD1b → N-acetylneuraminate + Ganglioside Gm1  (extracellular)
   Genes: NEU3 Closed in the default model.

107. Sialidase, Plasma Membrane (Neu3) (MAR12076)
   H2O + GD2 → GM2 + N-acetylneuraminate  (extracellular)
   Genes: NEU3 Closed in the default model.

108. Hexosaminidase A, Plasma Membrane (MAR12063)
   H2O + GM2 → N-acetylgalactosamine + GM3  (extracellular)
   Genes: HEXB and GM2A and HEXA

109. Sialidase, Plasma Membrane (Neu3) (MAR12070)
   H2O + GM3 → N-acetylneuraminate + Galactosyl Glucosyl Ceramide  (extracellular)
   Genes: NEU3 Closed in the default model.

110. Beta-Galactosidase, Plasma Membrane (MAR12035)
   H2O + Galactosyl Glucosyl Ceramide → galactose + glucosylceramide pool  (extracellular)
   Genes: GLB1

111. MAR00766, EC 3.2.1.23
   galactose + glucosylceramide pool → H2O + LacCer pool  (extracellular)
   Genes: LCT or GLB1L or GLB1
   Evidence: PMID 12133002, 4475632, 5810070 Closed in the default model.

112. Beta-Glucosidase, Plasma Membrane (Gba2) (MAR12050)
   glucosylceramide pool + H2O → glucose + ceramide pool  (extracellular)
   Genes: GBA2

113. Ceramide Diffusion (MAR12040)
   ceramide pool [extracellular] → ceramide pool [cytosol] Closed in the default model.

114. Sphingomyelin Synthase 2 (MAR12079)
   PC-LD pool + ceramide pool → SM pool + 1,2-diacylglycerol-LD-PC pool  (extracellular)
   Genes: SGMS2 Closed in the default model.

115. Alpha-N-Acetylneuraminate Alpha-2, 8-Sialyltransferase (MAR12087)
   GM3 + CMP-N-acetylneuraminate → CMP + H+ + GD3  (extracellular)
   Genes: ST8SIA4 Closed in the default model.

116. Sialidase, Plasma Membrane (Neu3) (MAR12074)
   H2O + GD3 → N-acetylneuraminate + GM3  (extracellular)
   Genes: NEU3 Closed in the default model.

117. MAR00735, EC 2.7.8.27
   ceramide pool + PC-LD pool → SM pool + 1,2-diacylglycerol-LD-PC pool  (Golgi apparatus)
   Genes: SGMS2 or SGMS1
   Evidence: PMID 17449912, 14976195, 14685263, 4339164, 4817756

118. MAR08242, EC 3.1.4.12
   H2O + SM pool → ceramide pool + H+ + phosphocholine  (Golgi apparatus)
   Genes: SMPD3 Closed in the default model.

119. Sphingomyelin Synthase (MAR12080)
   ceramide pool + PC-LD pool → SM pool + 1,2-diacylglycerol-LD-PC pool  (nucleus) Closed in the default model.

120. Neutral Sphingomyelinase (MAR12086)
   H2O + SM pool → H+ + ceramide pool + phosphocholine  (nucleus)
   Genes: SMPD3 Closed in the default model.

Genes: SGMS2, SGMS1, SPTLC1, SPTLC2, SPTLC3, KDSR, SPHK2, DBP, SPHK1, PLPP1, LPIN2, LPIN3, LPIN1, PLPP2, PLPP3, SGPL1, CERS4, CERS5, CERS2, CERS3, CERS6, CERS1, ACER3, ASAH1, ACER1, ACER2, ASAH2, DEGS1, DEGS2, CERK, UGCG, GBA2, GBA1, GBA3, GLT8D1, B4GALT7, PIGV, PIGB, POMGNT1, B4GALT1, UGGT2, GALNTL5, GALNT7, B4GALT2, A4GNT, B4GALT6, PIGZ, GLT8D2, B4GALT4, GCNT7, STT3A, UGGT1, B4GALNT3, PIGM, OGT, GBGT1, B3GNT7, B4GALT5, B4GALT3, B3GALT2, B3GALNT2, POGLUT1, STT3B, B4GALNT2, MGAT5B, B3GNT2, B3GALT1, FUT9, POFUT3, QTGAL, B3GNT4, B3GNT5, B3GNT8, B3GNT3, FUT7, B4GALNT4, B3GALT5, B3GLCT, ALG1L1P, FUT4, POFUT4, B3GNT6, GLT6D1, MGAT4D, B3GNT9, ALG1L2, LCT, GLB1L, GLB1, PLPPR2, PLPPR4, PLPPR3, PLPP5, PLPP4, SMPD3, SMPD2, SMPD4, SMPD1, ENPP7, A4GALT, B3GALNT1, ST3GAL1, ST3GAL4, ST3GAL2, ST6GALNAC2, ST8SIA1, B4GALNT1, B3GALT4, ST6GALNAC5, ST6GALNAC4, ST6GALNAC6, ST6GALNAC3, ST8SIA5, ST3GAL5, NAGA, TMPPE, GAL3ST1, ARSA, GALC, GLA, FUT1, FUT2, SLC33A1, SGPP1, CTSA, GALNS, GM2A, PSAP, NEU1, HEXB, HEXA, NEU2, NEU3, ST8SIA4